dimethyl sulfide biosynthesis from methionine in an organism or community that the file does not name
Subsystem of MJR8396C (wtscott31/megasphaera-mjr8396c-gem), a genome-scale metabolic model of an organism or community that the file does not name. It holds 4 reactions and 5 genes.

1. L-methionine methanethiol-lyase (deaminating;2-oxobutanoate-forming) (rxn00456_c0), EC 4.4.1.11
   H2O + L-Methionine -> NH3 + MTTL + 2-Oxobutyrate  (cytosol)
   Genes: KQ958184_1_12 or KQ958210_1_53

2. Selenomethionine methanethiol-lyase (deaminating) (rxn03263_c0), EC 4.4.1.11
   H2O + Selenomethionine <-> NH3 + 2-Oxobutyrate + Methaneselenol  (cytosol)
   Genes: KQ958157_1_3 or KQ958184_1_12 or KQ958206_1_67 or KQ958209_1_22 or KQ958210_1_53

3. L-methionine methanethiol-lyase (rxn14359_c0), EC 4.4.1.11
   L-Methionine <-> MTTL + 2-Aminobut-2-enoate  (cytosol)
   Genes: KQ958184_1_12 or KQ958210_1_53

4. 2-Aminobut-2-enoate aminohydrolase (spontaneous) (rxn14167_c0), EC 4.4.1.11
   H2O + 2-Aminobut-2-enoate -> NH3 + 2-Oxobutyrate  (cytosol)
   Genes: KQ958157_1_3 or KQ958184_1_12 or KQ958206_1_67 or KQ958209_1_22 or KQ958210_1_53